Purine catabolism in Staphylococcus aureus subsp aureus 21334
Subsystem of AGORA2 Staphylococcus aureus subsp aureus 21334, a genome-scale metabolic model of Staphylococcus aureus subsp aureus 21334, version 2.01. It holds 10 reactions and 9 genes.

1. 5aizc decarboxylase (5AIZCDC), EC 4.1.1.21
   5-amino-1-(5-phospho-D-ribosyl)imidazole-4-carboxylate + H+ -> 5-amino-1-(5-phospho-D-ribosyl)imidazole + CO2  (cytosol)
   Genes: (SA21334_RS07170 and SA21334_RS07175) or SA21334_RS07175 or SA21334_RS07170

2. adenosine hydrolase (ADNUC), EC 3.2.2.8
   Adenosine + H2O -> Adenine + D-ribose  (cytosol)
   Genes: SA21334_RS16530

3. Purine-Nucleoside Phosphorylase (Deoxyadenosine) (PUNP2), EC 2.4.2.1
   2-deoxyadenosine + phosphate <-> 2-Deoxy-D-ribose 1-phosphate + Adenine  (cytosol)
   Genes: SA21334_RS17040 or SA21334_RS14290

4. Purine-Nucleoside Phosphorylase (Deoxyguanosine) (PUNP4), EC 2.4.2.1, 2.4.2.4
   Deoxyguanosine + phosphate <-> 2-Deoxy-D-ribose 1-phosphate + Guanine  (cytosol)
   Genes: SA21334_RS17040 or SA21334_RS14290

5. Purine-Nucleoside Phosphorylase (Deoxyinosine) (PUNP6), EC 2.4.2.1, 2.4.2.4
   Deoxyinosine + phosphate <-> 2-Deoxy-D-ribose 1-phosphate + Hypoxanthine  (cytosol)
   Genes: SA21334_RS17040 or SA21334_RS14290

6. Purine-Nucleoside Phosphorylase (Inosine) (PUNP5), EC 2.4.2.1, 2.4.2.15
   Inosine + phosphate <-> Hypoxanthine + alpha-D-Ribose 1-phosphate  (cytosol)
   Genes: SA21334_RS17040 or SA21334_RS14290

7. Purine-Nucleoside Phosphorylase (Guanosine) (PUNP3), EC 2.4.2.1, 2.4.2.15
   Guanosine + phosphate <-> Guanine + alpha-D-Ribose 1-phosphate  (cytosol)
   Genes: SA21334_RS14290 or SA21334_RS17040

8. 5-Nucleotidase (IMP) (NTD11), EC 3.1.3.5, 3.1.3.99
   H2O + IMP -> Inosine + phosphate  (cytosol)
   Genes: SA21334_RS06320

9. xanthine phosphoribosyltransferase (XPPT), EC 2.4.2.22, 2.4.2.8
   5-Phospho-alpha-D-ribose 1-diphosphate + Xanthine -> Diphosphate + Xanthosine 5-phosphate  (cytosol)
   Genes: 904768.3.1514.peg

10. Xanthine phosphoribosyltransferase, reversible (XPPTr), EC 2.4.2.22, 2.4.2.8
   Diphosphate + Xanthosine 5-phosphate <-> 5-Phospho-alpha-D-ribose 1-diphosphate + Xanthine  (cytosol)
   Genes: SA21334_RS05000 or SA21334_RS11605